bin30.mdl (vicru93/Community-scale-metabolic-modelling-in-AD): Glycerophospholipid metabolism
Organism: an organism or community that the file does not name
28 reactions and 12 genes.
The model file names no subsystems; reactions are grouped by the subsystem or pathway that their identifiers have in BiGG, VMH, KEGG or MetaCyc, so a group may be only a fragment of its pathway.

- H+ + Myristoyl-ACP + 1-tetradecanoyl-sn-glycerol 3-phosphate → ACP + 1,2-ditetradecanoyl-sn-glycerol 3-phosphate in the cytosol. 1-tetradecanoyl-sn-glycerol 3-phosphate O-acyltransferase (n-C14:0) (EC 2.3.1.51), encoded by bin30.fa_assembly.RAST.CDS.1056 and bin30.fa_assembly.RAST.CDS.1056_mRNA.
- CTP + 1,2-ditetradecanoyl-sn-glycerol 3-phosphate → PPi + H+ + CDP-1,2-ditetradecanoylglycerol in the cytosol. CDP-diacylglycerol synthetase (n-C14:0) (EC 2.7.7.41), encoded by bin30.fa_assembly.RAST.CDS.1061 and bin30.fa_assembly.RAST.CDS.1061_mRNA.
- L-Serine + CDP-1,2-ditetradecanoylglycerol → CMP + 2 H+ + phosphatidylserine ditetradecanoyl in the cytosol. Phosphatidylserine syntase (n-C14:0) (EC 2.7.8.8), encoded by bin30.fa_assembly.RAST.CDS.607 and bin30.fa_assembly.RAST.CDS.607_mRNA.
- CTP + 1,2-ditetradec-7-enoyl-sn-glycerol 3-phosphate → PPi + H+ + CDP-1,2-ditetradec-7-enoylglycerol in the cytosol. CDP-diacylglycerol synthetase (n-C14:1) (EC 2.7.7.41), encoded by bin30.fa_assembly.RAST.CDS.1061 and bin30.fa_assembly.RAST.CDS.1061_mRNA.
- L-Serine + CDP-1,2-ditetradec-7-enoylglycerol → CMP + 2 H+ + phosphatidylserine ditetradec-7-enoyl in the cytosol. Phosphatidylserine syntase (n-C14:1) (EC 2.7.8.8), encoded by bin30.fa_assembly.RAST.CDS.607 and bin30.fa_assembly.RAST.CDS.607_mRNA.
- H2O + Glycerophosphoglycerol → H+ + Glycerol-3-phosphate + Glycerol in the cytosol. Glycerophosphodiester phosphodiesterase (Glycerophosphoglycerol) (EC 3.1.4.46), encoded by bin30.fa_assembly.RAST.CDS.1564_mRNA and bin30.fa_assembly.RAST.CDS.1564.
- NADP + Glycerol-3-phosphate ⇌ NADPH + H+ + Glycerone-phosphate in the cytosol. sn-Glycerol-3-phosphate:NADP+ 2-oxidoreductase (EC 1.1.1.94), encoded by bin30.fa_assembly.RAST.CDS.890 and bin30.fa_assembly.RAST.CDS.890_mRNA.
- NAD + Glycerol-3-phosphate ⇌ NADH + H+ + Glycerone-phosphate in the cytosol. sn-Glycerol-3-phosphate:NAD+ 2-oxidoreductase (EC 1.1.1.8, 1.1.1.94), encoded by bin30.fa_assembly.RAST.CDS.890 and bin30.fa_assembly.RAST.CDS.890_mRNA.
- Glycerol-3-phosphate + Dodecanoyl-ACP → ACP + 1-dodecanoyl-sn-glycerol 3-phosphate in the cytosol. glycerol-3-phosphate acyltransferase (C12:0) (EC 2.3.1.15), encoded by bin30.fa_assembly.RAST.CDS.835_mRNA and bin30.fa_assembly.RAST.CDS.835.
- H2O + Glycerophosphoserine ⇌ L-Serine + H+ + Glycerol-3-phosphate in the cytosol. Glycerophosphodiester phosphodiesterase (Glycerophosphoserine) (EC 3.1.4.46), encoded by bin30.fa_assembly.RAST.CDS.1564_mRNA and bin30.fa_assembly.RAST.CDS.1564.
- L-Serine + CDP-1,2-dihexadec-9-enoylglycerol → CMP + 2 H+ + phosphatidylserine dihexadec-9-enoyl in the cytosol. Phosphatidylserine syntase (n-C16:1) (EC 2.7.8.8), encoded by bin30.fa_assembly.RAST.CDS.607 and bin30.fa_assembly.RAST.CDS.607_mRNA.
- L-Serine + CDP-1,2-dioctadecanoylglycerol → CMP + 2 H+ + phosphatidylserine dioctadecanoyl in the cytosol. Phosphatidylserine syntase (n-C18:0) (EC 2.7.8.8), encoded by bin30.fa_assembly.RAST.CDS.607 and bin30.fa_assembly.RAST.CDS.607_mRNA.
- 2 H+ + phosphatidylserine dioctadecanoyl → CO2 + phosphatidylethanolamine dioctadecanoyl in the cytosol. Phosphatidylserine decarboxylase (n-C18:0) (EC 4.1.1.65), no gene assigned.
- L-Serine + CDP-1,2-didodecanoylglycerol → CMP + 2 H+ + phosphatidylserine didodecanoyl in the cytosol. Phosphatidylserine syntase (n-C12:0) (EC 2.7.8.8), encoded by bin30.fa_assembly.RAST.CDS.607 and bin30.fa_assembly.RAST.CDS.607_mRNA.
- L-Serine + CDP-1,2-dioctadec-11-enoylglycerol → CMP + 2 H+ + phosphatidylserine dioctadec-11-enoyl in the cytosol. Phosphatidylserine syntase (n-C18:1) (EC 2.7.8.8), encoded by bin30.fa_assembly.RAST.CDS.607 and bin30.fa_assembly.RAST.CDS.607_mRNA.
- L-Serine + CDP-1,2-dihexadecanoylglycerol → CMP + 2 H+ + phosphatidylserine dihexadecanoyl in the cytosol. Phosphatidylserine syntase (n-C16:0) (EC 2.7.8.8), encoded by bin30.fa_assembly.RAST.CDS.607 and bin30.fa_assembly.RAST.CDS.607_mRNA.
- 2 H+ + Glycerol-3-phosphate + Tetradecenoyl-ACP → ACP + 1-tetradec-7-enoyl-sn-glycerol 3-phosphate in the cytosol. glycerol-3-phosphate acyltransferase (C14:1) (EC 2.3.1.15), encoded by bin30.fa_assembly.RAST.CDS.835_mRNA and bin30.fa_assembly.RAST.CDS.835.
- 2 H+ + Glycerol-3-phosphate + Palmitoyl-ACP → ACP + 1-hexadecanoyl-sn-glycerol 3-phosphate in the cytosol. glycerol-3-phosphate acyltransferase (C16:0) (EC 2.3.1.15), encoded by bin30.fa_assembly.RAST.CDS.835_mRNA and bin30.fa_assembly.RAST.CDS.835.
- Glycerol-3-phosphate + CDP-1,2-dioctadecanoylglycerol → CMP + Phosphatidylglycerophosphate dioctadecanoyl in the cytosol. Phosphatidylglycerol synthase (n-C18:0) (EC 2.7.8.5), no gene assigned.
- Phosphatidylglycerophosphate dioctadecanoyl + H2O → Phosphate + H+ + Phosphatidylglycerol dioctadecanoyl in the cytosol. phosphatidylglycerol phosphate phosphatase (n-C18:0) (EC 3.1.3.27), no gene assigned.
- H2O + Glycerophosphocholine → H+ + Glycerol-3-phosphate + Choline in the cytosol. sn-Glycero-3-phosphocholine glycerophosphohydrolase (EC 3.1.4.46, 3.1.4.2), encoded by bin30.fa_assembly.RAST.CDS.1564_mRNA and bin30.fa_assembly.RAST.CDS.1564.
- CTP + 1,2-dioctadecanoyl-sn-glycerol 3-phosphate → PPi + H+ + CDP-1,2-dioctadecanoylglycerol in the cytosol. CDP-diacylglycerol synthetase (n-C18:0) (EC 2.7.7.41), encoded by bin30.fa_assembly.RAST.CDS.1061 and bin30.fa_assembly.RAST.CDS.1061_mRNA.
- CTP + 1,2-didodecanoyl-sn-glycerol 3-phosphate → PPi + H+ + CDP-1,2-didodecanoylglycerol in the cytosol. CDP-diacylglycerol synthetase (n-C12:0) (EC 2.7.7.41), encoded by bin30.fa_assembly.RAST.CDS.1061 and bin30.fa_assembly.RAST.CDS.1061_mRNA.
- CTP + 1,2-dihexadec-9-enoyl-sn-glycerol 3-phosphate → PPi + H+ + CDP-1,2-dihexadec-9-enoylglycerol in the cytosol. CDP-diacylglycerol synthetase (n-C16:1) (EC 2.7.7.41), encoded by bin30.fa_assembly.RAST.CDS.1061 and bin30.fa_assembly.RAST.CDS.1061_mRNA.
- H+ + Octadecenoyl-ACP + 1-octadec-11-enoyl-sn-glycerol 3-phosphate → ACP + 1,2-dioctadec-11-enoyl-sn-glycerol 3-phosphate in the cytosol. 1-octadec-7-enoyl-sn-glycerol 3-phosphate O-acyltransferase (n-C18:1) (EC 2.3.1.51), encoded by bin30.fa_assembly.RAST.CDS.1056 and bin30.fa_assembly.RAST.CDS.1056_mRNA.
- CTP + 1,2-dioctadec-11-enoyl-sn-glycerol 3-phosphate → PPi + H+ + CDP-1,2-dioctadec-11-enoylglycerol in the cytosol. CDP-diacylglycerol synthetase (n-C18:1) (EC 2.7.7.41), encoded by bin30.fa_assembly.RAST.CDS.1061 and bin30.fa_assembly.RAST.CDS.1061_mRNA.
- H2O + Glycerophosphoethanolamine → H+ + Glycerol-3-phosphate + Aminoethanol in the cytosol. sn-Glycero-3-phosphoethanolamine glycerophosphohydrolase (EC 3.1.4.46, 3.1.4.2), encoded by bin30.fa_assembly.RAST.CDS.1564_mRNA and bin30.fa_assembly.RAST.CDS.1564.
- CTP + 1,2-dihexadecanoyl-sn-glycerol 3-phosphate → PPi + H+ + CDP-1,2-dihexadecanoylglycerol in the cytosol. CDP-diacylglycerol synthetase (n-C16:0) (EC 2.7.7.41), encoded by bin30.fa_assembly.RAST.CDS.1061 and bin30.fa_assembly.RAST.CDS.1061_mRNA.